UMP biosynthesis I in an organism or community that the file does not name
Subsystem of R_gnavus (DriesClose/Validation-PaRMMoSaHN), a genome-scale metabolic model of an organism or community that the file does not name. It holds 8 reactions and 6 genes.

1. hydrogen-carbonate:L-glutamine amido-ligase (ADP-forming, carbamate-phosphorylating), EC 6.3.5.5, 2.7.2.9
   H2O + 2 ATP + L-Glutamine + H2CO3 → Phosphate + 2 H+ + 2 ADP + L-Glutamate + Carbamoylphosphate  (cytosol)
   Genes: BPNJPA_10590 and BPNJPA_10595
   KEGG R00575; MetaNetX MNXR96485

2. Carbamoyl-phosphate:L-aspartate carbamoyltransferase, EC 2.1.3.2
   Carbamoylphosphate + L-Aspartate ⇌ Phosphate + H+ + N-Carbamoyl-L-aspartate  (cytosol)
   Genes: BPNJPA_08480
   KEGG R01397; MetaNetX MNXR96080

3. (S)-Dihydroorotate amidohydrolase, EC 3.5.2.3
   H2O + S-Dihydroorotate ⇌ H+ + N-Carbamoyl-L-aspartate  (cytosol)
   Genes: BPNJPA_00520
   KEGG R01993; MetaNetX MNXR97428

4. rxn07456, EC 6.3.5.5, 2.7.2.9
   NH3 + 2 ATP + H2CO3 → Phosphate + 2 H+ + 2 ADP + Carbamoylphosphate  (cytosol)
   Genes: BPNJPA_10590 and BPNJPA_10595
   KEGG R07641; MetaNetX MNXR96486

5. (S)-dihydroorotate:quinone oxidoreductase, EC 1.3.98.1, 1.3.3.1
   S-Dihydroorotate + Ubiquinone-8 → Orotate + Ubiquinol-8  (cytosol)

6. Orotidine-5'-phosphate:diphosphate phospho-alpha-D-ribosyl-transferase, EC 2.4.2.10
   PRPP + Orotate → PPi + H+ + Orotidylic acid  (cytosol)
   Genes: BPNJPA_00470
   KEGG R01870; MetaNetX MNXR102231

7. orotidine-5'-phosphate carboxy-lyase (UMP-forming), EC 4.1.1.23
   H+ + Orotidylic acid → CO2 + UMP  (cytosol)
   Genes: BPNJPA_00515
   KEGG R00965; MetaNetX MNXR102190

8. 5-fluorouridine monophosphate:diphosphate phospho-alpha-D-ribosyl-transferase, EC 2.4.2.10
   PRPP + 5-FU → PPi + 5-Fluorouridine monophosphate  (cytosol)
   Genes: BPNJPA_00470
   KEGG R08231; MetaNetX MNXR95071

Genes: BPNJPA_10590, BPNJPA_10595, BPNJPA_00515, BPNJPA_08480, BPNJPA_00470, BPNJPA_00520